AGORA2 Escherichia coli 2731150: Starch and sucrose metabolism
Organism: Escherichia coli 2731150
26 reactions and 35 genes.

- cellobiose + Water => 2 D-glucose in the cytosol. 1,4-beta-D-Glucan glucohydrolase (EC 3.2.1.21), encoded by WP_000871506.1.
- Water + alpha-Methyl-D-glucoside <=> D-glucose + methanol in the cytosol. beta-glucosidase (methyl-alpha-D-glucoside) (EC 3.2.1.21), encoded by WP_000871506.1.
- Water + beta-Methylglucoside <=> D-glucose + methanol in the cytosol. beta-glucosidase (EC 3.2.1.21), encoded by WP_000871506.1.
- 2 Sucrose <=> 1F-beta-D-Fructosylsucrose + D-glucose in the cytosol. Sucrose:sucrose 1F-beta-D-fructosyltransferase, encoded by EC2731150_RS07285 or WP_001307697.1.
- ATP + cellobiose => 6-Phospho-beta-D-glucosyl-(1,4)-D-glucose + ADP + proton in the cytosol. beta-glucoside kinase, cellobiose kinase, encoded by EC2731150_RS08210 or WP_032245151.1.
- Water + Sucrose 6-phosphate => D-Fructose + D-Glucose 6-phosphate in the cytosol. beta-fructofuranosidase (EC 3.2.1.26), encoded by EC2731150_RS18690 or EC2731150_RS18700 or EC2731150_RS18935.
- D-Glucose 6-phosphate + UDPglucose => proton + alpha,alpha-Trehalose 6-phosphate + UDP in the cytosol. alpha,alpha-trehalose-phosphate synthase (UDP-forming) (EC 2.4.1.15), encoded by EC2731150_RS00555.
- Water + alpha,alpha-Trehalose 6-phosphate => D-Glucose 6-phosphate + D-glucose in the cytosol. trehalose-6-phosphate hydrolase (EC 3.2.1.93), encoded by EC2731150_RS25850.
- Water + alpha,alpha-Trehalose 6-phosphate => hydrogenphosphate + Trehalose in the cytosol. trehalose-phosphatase (EC 3.1.3.12), encoded by EC2731150_RS00560.
- Trehalose <=> Maltose in the cytosol. maltose trehalose isomerase (EC 5.4.99.16), encoded by WP_000073248.1 or EC2731150_RS18220.
- Maltose + maltotriose => D-glucose + Maltotetraose in the cytosol. Amylomaltase (maltotriose) (EC 2.4.1.25), encoded by EC2731150_RS21295.
- Maltose + Maltotetraose => D-glucose + maltopentaose in the cytosol. Amylomaltase (maltotetraose) (EC 2.4.1.25), encoded by EC2731150_RS21295.
- Maltose + maltopentaose => D-glucose + Maltohexaose in the cytosol. Amylomaltase (maltopentaose) (EC 2.4.1.25), encoded by EC2731150_RS21295.
- Maltose + Maltohexaose => D-glucose + maltoheptaose in the cytosol. Amylomaltase (maltohexaose) (EC 2.4.1.25), encoded by EC2731150_RS21295.
- maltoheptaose + hydrogenphosphate <=> D-Glucose 1-phosphate + Maltohexaose in the cytosol. Maltodextrin phosphorylase (maltoheptaose) (EC 2.4.1.1), encoded by EC2731150_RS21300 or WP_001469445.1.
- 3-Phospho-D-glyceroyl phosphate + D-Glucose 1-phosphate => 3-Phospho-D-glycerate + Alpha-D-Glucose 1,6-bisphosphate in the cytosol. 3 phospho D glyceroyl phosphate alpha D glucose 1 phosphate 6 phosphotransferase, encoded by EC2731150_RS24230.
- 2 D-Glucose 1-phosphate + proton => Alpha-D-Glucose 1,6-bisphosphate + D-glucose in the cytosol. D Glucose 1 phosphate D glucose 1 phosphate 6 phosphotransferase irreversible, encoded by WP_000037562.1.
- maltopentaose + hydrogenphosphate <=> D-Glucose 1-phosphate + Maltotetraose in the cytosol. Maltodextrin phosphorylase (maltopentaose) (EC 2.4.1.1), encoded by WP_001469445.1 or EC2731150_RS21300.
- Maltohexaose + hydrogenphosphate <=> D-Glucose 1-phosphate + maltopentaose in the cytosol. Maltodextrin phosphorylase (maltohexaose) (EC 2.4.1.1), encoded by WP_001469445.1 or EC2731150_RS21300.
- Water + Maltose => 2 D-glucose in the cytosol. Alpha-Glucosidase (EC 3.2.1.20), encoded by (WP_001735941.1 or WP_001735753.1) or EC2731150_RS04155 or EC2731150_RS05735.
- Acetyl-CoA + Maltose <=> Acetyl-maltose + Coenzyme A in the cytosol. maltose O-acetyltransferase (EC 2.3.1.79), encoded by WP_001727569.1 or EC2731150_RS04440.
- Water + Trehalose => 2 D-glucose in the cytosol. Alpha, Alpha-Trehalase (EC 3.2.1.28), encoded by (EC2731150_RS08810 or WP_000934216.1 or WP_001735148.1) or EC2731150_RS21965 or (EC2731150_RS11235 or WP_001735298.1).
- ADP alpha-D-glucoside(2-) => ADP + Glycogen + proton in the cytosol. glycogen synthase (ADPGlc) (EC 2.4.1.21), encoded by EC2731150_RS21355.
- Glycogen + hydrogenphosphate => D-Glucose 1-phosphate in the cytosol. glycogen phosphorylase, encoded by (EC2731150_RS21300 or WP_001469445.1) or (WP_000993449.1 or EC2731150_RS21350).
- Water + Maltose 6-phosphate => D-Glucose 6-phosphate + D-glucose in the cytosol. maltose-6-phosphate hydrolase (EC 3.2.1.122), encoded by EC2731150_RS22925.
- Water + UDPglucose => D-Glucose 1-phosphate + 2 proton + UMP in the cytosol. UDPglucose Pyrophosphohydrolase (EC 3.6.1.45, 3.6.1.8, 3.6.1.9), encoded by EC2731150_RS04550.

Genes: EC2731150_RS21295, WP_000871506.1, EC2731150_RS08210, WP_032245151.1, EC2731150_RS18690, EC2731150_RS18700, EC2731150_RS18935, EC2731150_RS24230, WP_000037562.1, EC2731150_RS21300, WP_001469445.1, WP_000993449.1, EC2731150_RS21350, EC2731150_RS21355, WP_001735941.1, WP_001735753.1, EC2731150_RS04155, EC2731150_RS05735, EC2731150_RS22925, WP_001727569.1, EC2731150_RS04440, WP_000073248.1, EC2731150_RS18220, EC2731150_RS07285, WP_001307697.1, EC2731150_RS25850, EC2731150_RS00560, EC2731150_RS00555, EC2731150_RS08810, WP_000934216.1, WP_001735148.1, EC2731150_RS21965, EC2731150_RS11235, WP_001735298.1, EC2731150_RS04550